PWY-8148 in an organism or community that the file does not name
Subsystem of Mada85 (Talon-Jost/SynCom), a genome-scale metabolic model of an organism or community that the file does not name. It holds 6 reactions and 1 gene.

1. ATP:NAD+ 2'-phosphotransferase (rxn00077_c0), EC 2.7.1.23
   ATP + NAD => H+ + ADP + NADP  (cytosol)
   Genes: gnl_DSMZ_unitig_0_quiver_consensus_1879751_1878864

2. NAD kinase (GTP) (rxn10056_c0), EC 2.7.1.23
   NAD + GTP => H+ + NADP + GDP  (cytosol)
   Genes: gnl_DSMZ_unitig_0_quiver_consensus_1879751_1878864

3. NAD kinase (dATP) (rxn10057_c0), EC 2.7.1.23
   NAD + dATP => H+ + NADP + dADP  (cytosol)
   Genes: gnl_DSMZ_unitig_0_quiver_consensus_1879751_1878864

4. NAD kinase (dGTP) (rxn10058_c0), EC 2.7.1.23
   NAD + dGTP => H+ + NADP + dGDP  (cytosol)
   Genes: gnl_DSMZ_unitig_0_quiver_consensus_1879751_1878864

5. NAD kinase (dCTP) (rxn10059_c0), EC 2.7.1.23
   NAD + dCTP => H+ + NADP + dCDP  (cytosol)
   Genes: gnl_DSMZ_unitig_0_quiver_consensus_1879751_1878864

6. NAD kinase (dTTP) (rxn10060_c0), EC 2.7.1.23
   NAD + TTP => H+ + NADP + dTDP  (cytosol)
   Genes: gnl_DSMZ_unitig_0_quiver_consensus_1879751_1878864